Lactobacillus plantarum strain RI-165 (Tjmoutinho/Lactobacillus): Lysine degradation
Organism: Lactiplantibacillus plantarum
3 reactions and 2 genes.
The model file names no subsystems; reactions are grouped by the subsystem or pathway that their identifiers have in BiGG, VMH, KEGG or MetaCyc, so a group may be only a fragment of its pathway.

reaction | equation | compartment | EC | gene rule | PMID
L-3-Aminobutyryl-CoA ammonia-lyase | L-3-Aminobutyryl-CoA ⇌ NH3 + H+ + Crotonyl-CoA | cytosol | 4.3.1.14 | 1590_._357_._peg_._3005 | -
6-Amino-2-oxohexanoate cyclation | 2-Oxo-6-aminocaproate → H2O + H+ + delta1-Piperideine-2-carboxylate | cytosol | - | - | -
N2-(D-1-carboxylethyl)-L-lysine:NADP+ oxidoreductase (L-lysine-forming) | H2O + NADP + Lysopine ⇌ NADPH + Pyruvate + L-Lysine + H+ | cytosol | 1.5.1.16 | 1590_._357_._peg_._2198 | -